Cardiolipin Biosynthesis CL(i-13:0/i-13:0/i-13:0/i-13:0) (SMP0057339, PW058260)

Organism: Homo sapiens
Category: Disease

Steps:
1. NADH + Dihydroxyacetone phosphate + Hydrogen Ion => NAD + Glycerol 3-phosphate; catalyst: Glycerol-3-phosphate dehydrogenase [NAD(+)], cytoplasmic (GPD1)
2. Isotridecanoyl-CoA + Glycerol 3-phosphate => Coenzyme A + LPA(i-13:0/0:0); catalyst: Glycerol-3-phosphate acyltransferase 1, mitochondrial (GPAM)
3. LPA(i-13:0/0:0) + Isotridecanoyl-CoA => Coenzyme A + PA(i-13:0/i-13:0); catalyst: 1-acyl-sn-glycerol-3-phosphate acyltransferase epsilon (AGPAT5)
4. Cytidine triphosphate + PA(i-13:0/i-13:0) => CDP-DG(i-13:0/i-13:0) + Pyrophosphate; catalyst: Phosphatidate cytidylyltransferase 2 (CDS2); EC 2.7.7.41
5. CDP-DG(i-13:0/i-13:0) + Glycerol 3-phosphate => Cytidine monophosphate + PGP(i-13:0/i-13:0); catalyst: CDP-diacylglycerol--glycerol-3-phosphate 3-phosphatidyltransferase, mitochondrial (PGS1); EC 2.7.8.5
6. Water + PGP(i-13:0/i-13:0) => Phosphate + PG(i-13:0/i-13:0); catalyst: Phosphatidylglycerophosphatase and protein-tyrosine phosphatase 1 (PTPMT1)
7. CDP-DG(i-13:0/i-13:0) + PG(i-13:0/i-13:0) => Cytidine monophosphate + CL(i-13:0/i-13:0/i-13:0/i-13:0); catalyst: Cardiolipin synthase (CRLS1)

Linked pathways:
Glycolysis via Dihydroxyacetone phosphate

Proteins:
Phosphatidate cytidylyltransferase 2 (CDS2, O95674); Cardiolipin synthase (CRLS1, Q9UJA2); CDP-diacylglycerol--glycerol-3-phosphate 3-phosphatidyltransferase, mitochondrial (PGS1, Q32NB8); Glycerol-3-phosphate acyltransferase 1, mitochondrial (GPAM, Q9HCL2); Glycerol-3-phosphate dehydrogenase [NAD(+)], cytoplasmic (GPD1, P21695); Phosphatidylglycerophosphatase and protein-tyrosine phosphatase 1 (PTPMT1, Q8WUK0); 1-acyl-sn-glycerol-3-phosphate acyltransferase epsilon (AGPAT5, Q9NUQ2)

Metabolites:
CDP-DG(i-13:0/i-13:0); CL(i-13:0/i-13:0/i-13:0/i-13:0); Coenzyme A; Cytidine monophosphate; Cytidine triphosphate; Dihydroxyacetone phosphate; Glycerol 3-phosphate; Hydrogen Ion; Isotridecanoyl-CoA; LPA(i-13:0/0:0); NAD; NADH; PA(i-13:0/i-13:0); PG(i-13:0/i-13:0); PGP(i-13:0/i-13:0); Phosphate; Pyrophosphate; Water

Summary:
Cardiolipin (CL) is an important component of the inner mitochondrial membrane where it constitutes about 20% of the total lipid composition. It is essential for the optimal function of numerous enzymes that are involved in mitochondrial energy metabolism. (Wikipedia) Cardiolipin biosynthesis occurs mainly in the mitochondria, but there also exists an alternative synthesis route for CDP-diacylglycerol that takes place in the endoplasmic reticulum. This second route may supplement this pathway. All membrane-localized enzymes are coloured dark green in the image. First, dihydroxyacetone phosphate (or glycerone phosphate) from glycolysis is used by the cytosolic enzyme glycerol-3-phosphate dehydrogenase [NAD(+)] to synthesize sn-glycerol 3-phosphate. Second, the mitochondrial outer membrane enzyme glycerol-3-phosphate acyltransferase esterifies an acyl-group to the sn-1 position of sn-glycerol 3-phosphate to form 1-acyl-sn-glycerol 3-phosphate (lysophosphatidic acid or LPA). Third, the enzyme 1-acyl-sn-glycerol-3-phosphate acyltransferase converts LPA into phosphatidic acid (PA or 1,2-diacyl-sn-glycerol 3-phosphate) by esterifying an acyl-group to the sn-2 position of the glycerol backbone. PA is then transferred to the inner mitochondrial membrane to continue cardiolipin synthesis. Fourth, magnesium-dependent phosphatidate cytidylyltransferase catalyzes the conversion of PA into CDP-diacylglycerol. Fifth, CDP-diacylglycerol--glycerol-3-phosphate 3-phosphatidyltransferase synthesizes phosphatidylglycerophosphate (PGP). Sixth, phosphatidylglycerophosphatase and protein-tyrosine phosphatase dephosphorylates PGP to form phosphatidylglycerol (PG). Last, cardiolipin synthase catalyzes the synthesis of cardiolipin by transferring a phosphatidyl group from a second CDP-diacylglycerol to PG. It requires a divalent metal cation cofactor. Newly synthesized cardiolipins undergo remodeling, a process carried out by the enzyme tafazzin. A mutated tafazzin gene disrupts this post-synthetic remodeling and causes Barth syndrome (BTHS), an X-linked human disease (PMID: 16973164). BTHS patients seem to lack acyl specificity and consequently, many potential cardiolipin species can exist (PMID: 16226238).

References:
PMID 16678169, PMID 21173190, PMID 22409430, PMID 18238778, PMID 16460752, PMID 24549054, PMID 7772607, PMID 14702039, PMID 17974005